One subsystem of AGORA2 Streptococcus mutans 2VS1, a genome-scale metabolic model of Streptococcus mutans 2VS1, version 2.01: 14 reactions and 15 genes.

1. aspartate kinase, irreversible
   L-aspartate + ATP -> 4-Phospho-L-aspartate + ADP  (cytosol)
   Genes: 857144.3.875.peg

2. aspartate-semialdehyde dehydrogenase, EC 1.2.1.11
   L-Aspartate 4-semialdehyde + NADP+ + phosphate <-> 4-Phospho-L-aspartate + H+ + NADPH  (cytosol)
   Genes: 857144.3.1509_2.peg
   MetaNetX MNXR832

3. choline dehydrogenase, EC 1.1.1.-, 1.1.1.1
   Choline + NAD+ -> betaine aldehyde + H+ + NADH  (cytosol)
   Genes: SMU41_RS01185 or SMU41_RS04210
   Rhea 33054; KEGG R08557; MetaNetX MNXR96697

4. glycine cleavage complex, EC 2.1.2.10
   S-Aminomethyldihydrolipoylprotein + 5,6,7,8-Tetrahydrofolate -> Dihydrolipolprotein + 5,10-Methylenetetrahydrofolate + Ammonium  (cytosol)
   Genes: SMU41_RS04275 or WP_002277790.1
   MetaNetX MNXR82977

5. glycine-cleavage complex, EC 1.8.1.4
   Dihydrolipolprotein + NAD+ -> H+ + Lipoylprotein + NADH  (cytosol)
   Genes: WP_002277794.1
   MetaNetX MNXR2572

6. Glycine Hydroxymethyltransferase, Reversible, EC 2.1.2.1
   L-serine + 5,6,7,8-Tetrahydrofolate <-> Glycine + H2O + 5,10-Methylenetetrahydrofolate  (cytosol)
   Genes: 857144.3.42.peg
   Rhea 15484; KEGG R00945; MetaNetX MNXR100142

7. homoserine dehydrogenase (NADH), EC 1.1.1.3
   L-homoserine + NAD+ <-> L-Aspartate 4-semialdehyde + H+ + NADH  (cytosol)
   Genes: 857144.3.1530.peg
   MetaNetX MNXR3044

8. homoserine dehydrogenase (NADPH), EC 1.1.1.3
   L-homoserine + NADP+ <-> L-Aspartate 4-semialdehyde + H+ + NADPH  (cytosol)
   Genes: 857144.3.1530.peg
   MetaNetX MNXR3045

9. homoserine kinase, EC 2.7.1.39
   ATP + L-homoserine -> ADP + H+ + O-phosphonato-L-homoserine(2-)  (cytosol)
   Genes: 857144.3.1529_6.peg
   Rhea 13988; KEGG R01771; MetaNetX MNXR100737

10. Threonine Synthase, EC 4.2.3.1
   H2O + O-phosphonato-L-homoserine(2-) -> phosphate + L-threonine  (cytosol)
   Genes: 857144.3.1005.peg
   KEGG R01466; MetaNetX MNXR104846

11. L-Threonine Deaminase, EC 4.3.1.19
   L-threonine -> 2-Oxobutanoate + Ammonium  (cytosol)
   Genes: 857144.3.350_3.peg
   KEGG R00996; MetaNetX MNXR104714

12. 3-Phospho-D-glycerateNAD+ 2-oxidoreductase, EC 1.1.1.95
   3-Phospho-D-glycerate + NAD+ <-> 3-phosphonatooxypyruvate(3-) + H+ + NADH  (cytosol)
   Genes: 857144.3.165.peg
   MetaNetX MNXR4184

13. Phosphoserine Transaminase, EC 2.6.1.52
   3-phosphonatooxypyruvate(3-) + L-glutamate -> 2-Oxoglutarate + O-Phospho-L-serine  (cytosol)
   Genes: 857144.3.168_2.peg
   Rhea 14332; KEGG R04173; MetaNetX MNXR103225

14. Phosphoserine Phosphatase (L-Serine), EC 3.1.3.3
   H2O + O-Phospho-L-serine -> phosphate + L-serine  (cytosol)
   Genes: 857144.3.842_4.peg
   Rhea 21211; KEGG R00582; MetaNetX MNXR103260

Subsystem: Glycine, serine, alanine, and threonine metabolism